Nucleotide interconversion in Helicobacter pylori GAM96Ai
Subsystem of AGORA2 Helicobacter pylori GAM96Ai, a genome-scale metabolic model of Helicobacter pylori GAM96Ai, version 2.01. It holds 57 reactions and 27 genes.
Reactions are grouped by the subsystem they have in other AGORA2 strains.

- 2,3-cyclic UMP(1-) + H2O -> 3-UMP(2-) + H+ in the cytoplasm. 2,3-Cyclic UMP 3-nucleotidohydrolase (EC 3.1.4.16), encoded by HMPREF1430_RS07815. MetaNetX MNXR34.
- 2,3-Cyclic CMP + H2O -> 3-cmp + H+ in the cytoplasm. 2,3-Cyclic CMP 3-nucleotidohydrolase (EC 3.1.4.16), encoded by HMPREF1430_RS07815. MetaNetX MNXR35.
- 2,3-Cyclic AMP + H2O -> 3-AMP(2-) + H+ in the cytoplasm. 2,3-Cyclic AMP 3-nucleotidohydrolase (EC 3.1.4.16), encoded by HMPREF1430_RS07815. MetaNetX MNXR36.
- 2,3-Cyclic GMP + H2O -> 3-GMP + H+ in the cytoplasm. 2,3-Cyclic GMP 3-nucleotidohydrolase (EC 3.1.4.16), encoded by HMPREF1430_RS07815. MetaNetX MNXR37.
- AMP + ATP <-> 2 ADP in the cytoplasm. Adenylate Kinase (EC 2.7.4.3), encoded by 1159058.3.1468_17.peg. Rhea 12976; KEGG R00127; MetaNetX MNXR95450.
- AMP + triphosphate(5-) <-> ADP + Diphosphate in the cytoplasm. adenylate kinase (Inorganic triphosphate) (EC 2.7.4.3), encoded by WP_001969921.1 or HMPREF1430_RS06050. MetaNetX MNXR480.
- AMP + GTP <-> ADP + GDP in the cytoplasm. Adentylate Kinase (GTP) (EC 2.7.4.10, 2.7.4.4), encoded by 1159058.3.1468_17.peg. MetaNetX MNXR95452.
- H2O + adenosine 3,5-bismonophosphate(4-) -> AMP + phosphate in the cytoplasm. 3, 5-Bisphosphate Nucleotidase (EC 3.1.3.7, 3.1.3.97), no gene assigned. Rhea 10043; KEGG R00188; MetaNetX MNXR96321.
- ATP + CMP <-> ADP + CDP in the cytoplasm. Cytidylate Kinase (CMP) (EC 2.7.4.14, 2.7.4.25), no gene assigned. Rhea 11603; KEGG R00512; MetaNetX MNXR97047.
- AMP + CTP <-> ADP + CDP in the cytoplasm. adenylate kinase (CTP), encoded by 1159058.3.1468_17.peg.
- ATP + CDP <-> ADP + CTP in the cytoplasm. Nucleoside-Diphosphate Kinase (ATP:CDP) (EC 2.7.4.6), encoded by HMPREF1430_RS07170 or WP_001970269.1. Rhea 25240; KEGG R00570; MetaNetX MNXR101936.
- CTP + H2O + H+ -> Ammonium + UTP in the cytoplasm. dCTP deaminase (EC 3.5.4.13), encoded by WP_000523105.1 or HMPREF1430_RS05145. MetaNetX MNXR82167.
- ATP + Ammonium + UTP -> ADP + CTP + 2 H+ + phosphate in the cytoplasm. CTP Synthase (NH3) (EC 6.3.4.2), encoded by HMPREF1430_RS01965. Rhea 16600; KEGG R00571; MetaNetX MNXR96944.
- ATP + UDP <-> ADP + UTP in the cytoplasm. Nucleoside-Diphosphate Kinase (ATP:UDP) (EC 2.7.4.6), encoded by 1159058.3.34_16.peg. Rhea 25101; KEGG R00156; MetaNetX MNXR101935.
- AMP + UTP <-> ADP + UDP in the cytoplasm. Uridine triphosphate:AMP phosphotransferase (EC 2.7.4.10), encoded by 1159058.3.1468_17.peg. MetaNetX MNXR73615.
- CDP + Reduced thioredoxin -> dCDP + H2O + Oxidized thioredoxin in the cytoplasm. Ribonucleoside-Diphosphate Reductase (CDP) (EC 1.17.4.1), encoded by HMPREF1430_RS05105 or HMPREF1430_RS04900. KEGG R02024; MetaNetX MNXR104064.
- AMP + dCTP <-> ADP + dCDP in the cytoplasm. adenylate kinase (dCTP), encoded by 1159058.3.1468_17.peg.
- ATP + dCDP <-> ADP + dCTP in the cytoplasm. Nucleoside-Diphosphate Kinase (ATP:dCDP) (EC 2.7.4.6), encoded by HMPREF1430_RS07170 or WP_001970269.1. Rhea 27681; KEGG R02326; MetaNetX MNXR101939.
- dCTP + H2O + H+ -> dUTP + Ammonium in the cytoplasm. dCTP deaminase (EC 3.5.4.13), encoded by WP_000523105.1 or HMPREF1430_RS05145. Rhea 22683; KEGG R02325; MetaNetX MNXR97201.
- AMP + dUTP <-> ADP + dUDP in the cytoplasm. adenylate kinase (dUTP), encoded by 1159058.3.1468_17.peg.
- ATP + dUDP <-> ADP + dUTP in the cytoplasm. Nucleoside-Diphosphate Kinase (ATP:dUDP) (EC 2.7.4.6), encoded by HMPREF1430_RS07170 or WP_001970269.1. Rhea 28585; KEGG R02331; MetaNetX MNXR101938.
- ATP + dUMP <-> ADP + dUDP in the cytoplasm. ATP:dUMP Phosphotransferase (EC 3.2.1.18), encoded by HMPREF1430_RS01860 or WP_001058030.1 or WP_001969447.1. MetaNetX MNXR70065.
- ATP + dGMP <-> ADP + dGDP in the cytoplasm. Deoxyguanylate Kinase (dGMP:ATP) (EC 2.7.4.12, 2.7.4.13, 2.7.4.8), encoded by WP_001058030.1 or HMPREF1430_RS01860 or WP_001058030.1 or HMPREF1430_RS01860. Rhea 12700; KEGG R02090; MetaNetX MNXR97320.
- AMP + dGTP <-> ADP + dGDP in the cytoplasm. adenylate kinase (dGTP), encoded by 1159058.3.1468_17.peg.
- ATP + dGDP <-> ADP + dGTP in the cytoplasm. Nucleoside-Diphosphate Kinase (ATP:dGDP) (EC 2.7.4.6), encoded by HMPREF1430_RS07170 or WP_001970269.1. Rhea 27693; KEGG R01857; MetaNetX MNXR96118.
- Deoxyuridine + phosphate <-> 2-Deoxy-D-ribose 1-phosphate + uracil in the cytoplasm. Deoxyuridine Phosphorylase (EC 2.4.2.1, 2.4.2.2, 2.4.2.3, 2.4.2.4), encoded by HMPREF1430_RS00050 or WP_001968231.1. Rhea 22827; KEGG R02484; MetaNetX MNXR97818.
- ATP + GDP <-> ADP + GTP in the cytoplasm. Nucleoside-Diphosphate Kinase (ATP:GDP) (EC 2.7.4.6), encoded by HMPREF1430_RS07170 or WP_001970269.1. Rhea 27689; KEGG R00330; MetaNetX MNXR96119.
- ATP + dIDP <-> ADP + dITP(4-) in the cytoplasm. Nucleoside-Diphosphate Kinase (ATP:DIDP) (EC 2.7.4.6), encoded by WP_001970269.1. Rhea 30942; KEGG R03530; MetaNetX MNXR101934.
- ATP + IDP(3-) <-> ADP + ITP(3-) in the cytoplasm. Nucleoside-Diphosphate Kinase (ATP:IDP) (EC 2.7.4.6), encoded by HMPREF1430_RS07170 or WP_001970269.1. Rhea 30350; KEGG R00722; MetaNetX MNXR101941.
- ATP + Nucleoside phosphate <-> ADP + Nucleoside diphosphate in the cytoplasm. ATP:nucleoside-phosphate phosphotransferase, encoded by HMPREF1430_RS01860 or WP_001058030.1.
- dAMP(2-) + H2O -> 2-deoxyadenosine + phosphate in the cytoplasm. 5-Nucleotidase (dAMP) (EC 3.1.3.5, 3.1.3.89), encoded by WP_001970495.1. Rhea 29374; KEGG R02088; MetaNetX MNXR102036.
- AMP + H2O -> Adenosine + phosphate in the cytoplasm. 5-Nucleotidase (AMP) (EC 3.1.3.5), encoded by WP_001970495.1. Rhea 29378; KEGG R00183; MetaNetX MNXR102037.
- Adenosine + ATP -> ADP + AMP + H+ in the cytoplasm. Adenosine Kinase (EC 2.7.1.20, 2.7.1.74), encoded by WP_001969136.1 or HMPREF1430_RS02915. Rhea 20827; KEGG R00185; MetaNetX MNXR95456.
- Adenosine + phosphate <-> Adenine + alpha-D-Ribose 1-phosphate in the cytoplasm. Purine-Nucleoside Phosphorylase (Adenosine) (EC 2.4.2.1), encoded by HMPREF1430_RS00050 or WP_001968231.1. Rhea 27645; KEGG R01561; MetaNetX MNXR103343.
- phosphate + xanthosine <-> alpha-D-Ribose 1-phosphate + Xanthine in the cytoplasm. Purine-Nucleoside Phosphorylase (Xanthosine) (EC 2.4.2.-, 2.4.2.1), encoded by HMPREF1430_RS00050 or WP_001968231.1. Rhea 27641; KEGG R02297; MetaNetX MNXR103349.
- dGMP + H2O -> Deoxyguanosine + phosphate in the cytoplasm. 5-Nucleotidase (dGMP) (EC 3.1.3.5, 3.1.3.89), encoded by WP_001970495.1. Rhea 29382; KEGG R01968; MetaNetX MNXR102038.
- H2O + Guanosine 3,5-bis(diphosphate) -> GDP + Diphosphate in the cytoplasm. guanosine-3,5-bis(diphosphate) 3-diphosphatase (EC 3.1.7.2), encoded by HMPREF1430_RS01590. MetaNetX MNXR69771.
- ADP + Reduced thioredoxin -> dADP + H2O + Oxidized thioredoxin in the cytoplasm. Ribonucleoside-Diphosphate Reductase (ADP) (EC 1.17.4.1), encoded by HMPREF1430_RS05105 or HMPREF1430_RS04900. KEGG R02017; MetaNetX MNXR104060.
- AMP + dATP <-> ADP + dADP in the cytoplasm. adenylate kinase (dATP), encoded by 1159058.3.1468_17.peg.
- dATP + GMP <-> dADP + GDP in the cytoplasm. guanylate kinase (GMPdATP) (EC 2.7.4.8), encoded by WP_001058030.1 or HMPREF1430_RS01860. MetaNetX MNXR69139.
- ATP + dADP <-> ADP + dATP in the cytoplasm. Nucleoside-Diphosphate Kinase (ATP:dADP) (EC 2.7.4.6), encoded by HMPREF1430_RS07170 or WP_001970269.1. Rhea 27677; KEGG R01137; MetaNetX MNXR101940.
- ATP + dAMP(2-) <-> ADP + dADP in the cytoplasm. ATP:AMP Phosphotransferase Ec:2.7.4.11, encoded by WP_001969921.1 or HMPREF1430_RS06050. MetaNetX MNXR68634.
- GDP + Reduced thioredoxin -> dGDP + H2O + Oxidized thioredoxin in the cytoplasm. Ribonucleoside-Diphosphate Reductase (GDP) (EC 1.17.4.1), encoded by HMPREF1430_RS05105 or HMPREF1430_RS04900. KEGG R02019; MetaNetX MNXR104062.
- Reduced thioredoxin + UDP -> dUDP + H2O + Oxidized thioredoxin in the cytoplasm. Ribonucleoside-Diphosphate Reductase (UDP) (EC 1.17.4.1), encoded by HMPREF1430_RS05105 or HMPREF1430_RS04900. KEGG R02018; MetaNetX MNXR104066.
- ATP + H+ + sulfate -> 5-adenylyl sulfate(2-) + Diphosphate in the cytoplasm. Sulfate Adenylyltransferase (EC 2.7.7.4), encoded by 1159058.3.181_11.peg. KEGG R00529; MetaNetX MNXR104240.
- dUMP + 5,10-Methylenetetrahydrofolate -> 7,8-Dihydrofolate + dTMP in the cytoplasm. Thymidylate Synthase (EC 2.1.1.45), no gene assigned. KEGG R02101; MetaNetX MNXR104889.
- ATP + dTMP -> ADP + dTDP in the cytoplasm. DTMP Kinase (EC 2.7.4.12, 2.7.4.13, 2.7.4.9), encoded by HMPREF1430_RS03710 or WP_001969447.1. Rhea 13520; KEGG R02094; MetaNetX MNXR97804.
- AMP + dTTP <-> ADP + dTDP in the cytoplasm. adenylate kinase (dTTP), encoded by 1159058.3.1468_17.peg.
- ATP + dTDP <-> ADP + dTTP in the cytoplasm. Nucleoside-Diphosphate Kinase (ATP:dTDP) (EC 2.7.4.6), encoded by HMPREF1430_RS07170 or WP_001970269.1. Rhea 27685; KEGG R02093; MetaNetX MNXR101937.
- ATP + UMP <-> ADP + UDP in the cytoplasm. UMP Kinase (EC 2.7.4.14, 2.7.4.22, 2.7.4.4), encoded by WP_001969921.1 or HMPREF1430_RS06050 or HMPREF1430_RS01860 or WP_001058030.1. KEGG R00158; MetaNetX MNXR105118.
- L-aspartate + GTP + IMP -> N6-(1,2-Dicarboxyethyl)-AMP + GDP + 2 H+ + phosphate in the cytoplasm. Adenylosuccinate Synthase (EC 6.3.4.4), encoded by 1159058.3.1110.peg. Rhea 15756; KEGG R01135; MetaNetX MNXR95495.
- ATP + GMP <-> ADP + GDP in the cytoplasm. Guanylate Kinase (GMP:ATP) (EC 2.7.4.8), encoded by WP_001058030.1 or HMPREF1430_RS01860 or WP_001058030.1 or HMPREF1430_RS01860. Rhea 20783; KEGG R00332; MetaNetX MNXR100144.
- GMP + 2 H+ + NADPH -> IMP + NADP+ + Ammonium in the cytoplasm. GMP Reductase (EC 1.7.1.7), encoded by 1159058.3.536.peg. Rhea 17188; KEGG R01134; MetaNetX MNXR100382.
- H2O + IMP + NAD+ -> H+ + NADH + Xanthosine 5-phosphate in the cytoplasm. IMP Dehydrogenase (EC 1.1.1.205), encoded by 1159058.3.1485_19.peg. Rhea 11711; KEGG R01130; MetaNetX MNXR100830.
- ATP + L-glutamine + H2O + Xanthosine 5-phosphate -> AMP + L-glutamate + GMP + 2 H+ + Diphosphate in the cytoplasm. GMP Synthase (EC 6.3.5.2), encoded by 1159058.3.162_17.peg. Rhea 11683; KEGG R01231; MetaNetX MNXR100384.
- GMP + H2O -> Guanosine + phosphate in the cytoplasm. 5-Nucleotidase (GMP) (EC 3.1.3.5), encoded by WP_001970495.1. Rhea 27717; KEGG R01227; MetaNetX MNXR100381.
- H2O + Xanthosine 5-phosphate -> phosphate + xanthosine in the cytoplasm. 5-Nucleotidase (XMP) (EC 3.1.3.5), encoded by WP_001970495.1. Rhea 28533; KEGG R02719; MetaNetX MNXR102029.

Genes: HMPREF1430_RS07815, 1159058.3.1468_17.peg, WP_001969921.1, HMPREF1430_RS06050, WP_001969136.1, HMPREF1430_RS02915, 1159058.3.1110.peg, HMPREF1430_RS01965, WP_000523105.1, HMPREF1430_RS05145, WP_001058030.1, HMPREF1430_RS01860, HMPREF1430_RS03710, WP_001969447.1, HMPREF1430_RS00050, WP_001968231.1, 1159058.3.536.peg, 1159058.3.162_17.peg, 1159058.3.1485_19.peg, HMPREF1430_RS07170, WP_001970269.1, 1159058.3.34_16.peg, WP_001970495.1, HMPREF1430_RS01590, HMPREF1430_RS05105, HMPREF1430_RS04900, 1159058.3.181_11.peg